Cardiolipin Biosynthesis CL(i-12:0/i-24:0/a-21:0/18:2(9Z,11Z)) (SMP0054687, PW055595)

Organism: Homo sapiens
Category: Metabolite Pathway / Disease

Description:
Cardiolipin (CL) is an important component of the inner mitochondrial membrane where it constitutes about 20% of the total lipid composition. It is essential for the optimal function of numerous enzymes that are involved in mitochondrial energy metabolism. (Wikipedia) Cardiolipin biosynthesis occurs mainly in the mitochondria, but there also exists an alternative synthesis route for CDP-diacylglycerol that takes place in the endoplasmic reticulum. This second route may supplement this pathway. All membrane-localized enzymes are coloured dark green in the image. First, dihydroxyacetone phosphate (or glycerone phosphate) from glycolysis is used by the cytosolic enzyme glycerol-3-phosphate dehydrogenase [NAD(+)] to synthesize sn-glycerol 3-phosphate. Second, the mitochondrial outer membrane enzyme glycerol-3-phosphate acyltransferase esterifies an acyl-group to the sn-1 position of sn-glycerol 3-phosphate to form 1-acyl-sn-glycerol 3-phosphate (lysophosphatidic acid or LPA). Third, the enzyme 1-acyl-sn-glycerol-3-phosphate acyltransferase converts LPA into phosphatidic acid (PA or 1,2-diacyl-sn-glycerol 3-phosphate) by esterifying an acyl-group to the sn-2 position of the glycerol backbone. PA is then transferred to the inner mitochondrial membrane to continue cardiolipin synthesis. Fourth, magnesium-dependent phosphatidate cytidylyltransferase catalyzes the conversion of PA into CDP-diacylglycerol. Fifth, CDP-diacylglycerol--glycerol-3-phosphate 3-phosphatidyltransferase synthesizes phosphatidylglycerophosphate (PGP). Sixth, phosphatidylglycerophosphatase and protein-tyrosine phosphatase dephosphorylates PGP to form phosphatidylglycerol (PG). Last, cardiolipin synthase catalyzes the synthesis of cardiolipin by transferring a phosphatidyl group from a second CDP-diacylglycerol to PG. It requires a divalent metal cation cofactor. Newly synthesized cardiolipins undergo remodeling, a process carried out by the enzyme tafazzin. A mutated tafazzin gene disrupts this post-synthetic remodeling and causes Barth syndrome (BTHS), an X-linked human disease (PMID: 16973164). BTHS patients seem to lack acyl specificity and consequently, many potential cardiolipin species can exist (PMID: 16226238).

Reactions and transport:
1. NADH + Dihydroxyacetone phosphate + Hydrogen Ion => NAD + Glycerol 3-phosphate; catalyst: Glycerol-3-phosphate dehydrogenase [NAD(+)], cytoplasmic (GPD1)
2. Isododecanoyl-CoA + Glycerol 3-phosphate => Coenzyme A + LPA(i-12:0/0:0); catalyst: Glycerol-3-phosphate acyltransferase 1, mitochondrial (GPAM)
3. LPA(i-12:0/0:0) + Isotetracosanoyl-CoA => Coenzyme A + PA(i-12:0/i-24:0); catalyst: 1-acyl-sn-glycerol-3-phosphate acyltransferase epsilon (AGPAT5)
4. PA(i-12:0/i-24:0) + Cytidine triphosphate => CDP-DG(i-12:0/i-24:0) + Pyrophosphate; catalyst: Phosphatidate cytidylyltransferase 2 (CDS2); EC 2.7.7.41
5. CDP-DG(i-12:0/i-24:0) + Glycerol 3-phosphate => Cytidine monophosphate + PGP(i-12:0/i-24:0); catalyst: CDP-diacylglycerol--glycerol-3-phosphate 3-phosphatidyltransferase, mitochondrial (PGS1); EC 2.7.8.5
6. Water + PGP(i-12:0/i-24:0) => PG(i-12:0/i-24:0) + Phosphate; catalyst: Phosphatidylglycerophosphatase and protein-tyrosine phosphatase 1 (PTPMT1)
7. PG(i-12:0/i-24:0) + CDP-DG(a-21:0/18:2(9Z,11Z)) => Cytidine monophosphate + CL(i-12:0/i-24:0/a-21:0/18:2(9Z,11Z)); catalyst: Cardiolipin synthase (CRLS1)

Linked pathways:
Glycolysis via Dihydroxyacetone phosphate

Proteins:
Phosphatidate cytidylyltransferase 2 (CDS2, O95674); Cardiolipin synthase (CRLS1, Q9UJA2); CDP-diacylglycerol--glycerol-3-phosphate 3-phosphatidyltransferase, mitochondrial (PGS1, Q32NB8); Glycerol-3-phosphate acyltransferase 1, mitochondrial (GPAM, Q9HCL2); Glycerol-3-phosphate dehydrogenase [NAD(+)], cytoplasmic (GPD1, P21695); Phosphatidylglycerophosphatase and protein-tyrosine phosphatase 1 (PTPMT1, Q8WUK0); 1-acyl-sn-glycerol-3-phosphate acyltransferase epsilon (AGPAT5, Q9NUQ2)

Metabolites:
CDP-DG(a-21:0/18:2(9Z,11Z)); CDP-DG(i-12:0/i-24:0); CL(i-12:0/i-24:0/a-21:0/18:2(9Z,11Z)); Coenzyme A; Cytidine monophosphate; Cytidine triphosphate; Dihydroxyacetone phosphate; Glycerol 3-phosphate; Hydrogen Ion; Isododecanoyl-CoA; Isotetracosanoyl-CoA; LPA(i-12:0/0:0); NAD; NADH; PA(i-12:0/i-24:0); PG(i-12:0/i-24:0); PGP(i-12:0/i-24:0); Phosphate; Pyrophosphate; Water

References:
PMID 16678169, PMID 21173190, PMID 22409430, PMID 18238778, PMID 16460752, PMID 24549054, PMID 7772607, PMID 14702039, PMID 17974005